A KEGG organism pathway
Organism: Aptenodytes forsteri (emperor penguin) (Eukaryotes > Animals > Birds > other Neoaves)
Genes are placed on KEGG's reference pathway by orthology. The organism may not use every step.
Only part of this genome's gene assignments is listed here. (part 1 of 2)

Reaction sequence 1
(1) Dimethylallyl diphosphate + Isopentenyl diphosphate <=> Geranyl diphosphate. Dimethylallyl diphosphate + Isopentenyl diphosphate <=> Diphosphate + Geranyl diphosphate (R01658, EC 2.5.1.1). Catalysed by farnesyl diphosphate synthase: FDPS (103894961); geranylgeranyl diphosphate synthase, type III: GGPS1 (103900988).
(2) Geranyl diphosphate + Isopentenyl diphosphate <=> trans,trans-Farnesyl diphosphate. Geranyl diphosphate + Isopentenyl diphosphate <=> Diphosphate + trans,trans-Farnesyl diphosphate (R02003, EC 2.5.1.10). Catalysed by farnesyl diphosphate synthase: FDPS; geranylgeranyl diphosphate synthase, type III: GGPS1.
(3) trans,trans-Farnesyl diphosphate + Isopentenyl diphosphate <=> Geranylgeranyl diphosphate. trans,trans-Farnesyl diphosphate + Isopentenyl diphosphate <=> Diphosphate + Geranylgeranyl diphosphate (R02061, EC 2.5.1.29). Catalysed by geranylgeranyl diphosphate synthase, type III: GGPS1.

Reaction sequence 2 (genes listed for only part of it)
(1) trans,trans-Farnesyl diphosphate <=> Presqualene diphosphate. 2 trans,trans-Farnesyl diphosphate <=> Diphosphate + Presqualene diphosphate (R00702, EC 2.5.1.21). Catalysed by farnesyl-diphosphate farnesyltransferase: FDFT1 (103906890).
(2) Presqualene diphosphate <=> Squalene. Presqualene diphosphate + NADPH + H+ <=> Diphosphate + Squalene + NADP+ (R02872, EC 2.5.1.21). Catalysed by farnesyl-diphosphate farnesyltransferase: FDFT1.
(3) Squalene <=> (S)-2,3-Epoxysqualene. Squalene + Oxygen + [Reduced NADPH---hemoprotein reductase] <=> (S)-2,3-Epoxysqualene + [Oxidized NADPH---hemoprotein reductase] + H2O (R02874, EC 1.14.14.17). Catalysed by squalene monooxygenase: SQLE (103897248).
(4) (S)-2,3-Epoxysqualene <=> Lanosterol (R03199, EC 5.4.99.7). Catalysed by lanosterol synthase: LSS (103902144).
(5) Lanosterol <=> 4,4-Dimethyl-5alpha-cholesta-8,14,24-trien-3beta-ol. Lanosterol + 3 [Reduced NADPH---hemoprotein reductase] + 3 Oxygen <=> 4,4-Dimethyl-5alpha-cholesta-8,14,24-trien-3beta-ol + Formate + 3 [Oxidized NADPH---hemoprotein reductase] + 4 H2O (R05640, EC 1.14.14.154). Catalysed by sterol 14alpha-demethylase: 103895930.
(6) 4,4-Dimethyl-5alpha-cholesta-8,14,24-trien-3beta-ol <=> 14-Demethyllanosterol. 14-Demethyllanosterol + NADP+ <=> 4,4-Dimethyl-5alpha-cholesta-8,14,24-trien-3beta-ol + NADPH + H+ (R05639, EC 1.3.1.70). Catalysed by Delta14-sterol reductase (lamin-B receptor): LBR (103894455).
(7) 14-Demethyllanosterol <=> 4alpha-Methylzymosterol-4-carboxylate. 14-Demethyllanosterol + 6 Ferrocytochrome b5 + 3 Oxygen + 6 H+ <=> 4alpha-Methylzymosterol-4-carboxylate + 6 Ferricytochrome b5 + 4 H2O (R07509, EC 1.14.18.9). Catalysed by methylsterol monooxygenase: MSMO1 (103893270).
(8) 4alpha-Methylzymosterol-4-carboxylate <=> 3-Keto-4-methylzymosterol. 4alpha-Methylzymosterol-4-carboxylate + NADP+ <=> 3-Keto-4-methylzymosterol + NADPH + H+ + CO2 (R07494, EC 1.1.1.170). Catalysed by sterol-4alpha-carboxylate 3-dehydrogenase (decarboxylating): NSDHL (103894092).
(9) 3-Keto-4-methylzymosterol <=> 4alpha-Methylzymosterol. 3-Keto-4-methylzymosterol + NADPH + H+ <=> 4alpha-Methylzymosterol + NADP+ (R07495, EC 1.1.1.270). Catalysed by 17beta-estradiol 17-dehydrogenase / 3beta-hydroxysteroid 3-dehydrogenase: HSD17B7 (103904020).
(10) 4alpha-Methylzymosterol <=> 4alpha-Carboxy-5alpha-cholesta-8,24-dien-3beta-ol. 4alpha-Methylzymosterol + 6 Ferrocytochrome b5 + 3 Oxygen + 6 H+ <=> 4alpha-Carboxy-5alpha-cholesta-8,24-dien-3beta-ol + 6 Ferricytochrome b5 + 4 H2O (R12403, EC 1.14.18.9). Catalysed by methylsterol monooxygenase: MSMO1.
(11) 4alpha-Carboxy-5alpha-cholesta-8,24-dien-3beta-ol <=> Zymosterone. 4alpha-Carboxy-5alpha-cholesta-8,24-dien-3beta-ol + NADP+ <=> Zymosterone + NADPH + H+ + CO2 (R12404, EC 1.1.1.170). Catalysed by sterol-4alpha-carboxylate 3-dehydrogenase (decarboxylating): NSDHL.
(12) Zymosterone <=> Zymosterol. Zymosterone + NADPH + H+ <=> Zymosterol + NADP+ (R12405, EC 1.1.1.270). Catalysed by 17beta-estradiol 17-dehydrogenase / 3beta-hydroxysteroid 3-dehydrogenase: HSD17B7.
(13) Zymosterol <=> Fecosterol. Reaction R04427.
(14) Fecosterol => Episterol. Reaction R07497.
(15) Episterol <=> 5-Dehydroepisterol. Episterol + 2 Ferrocytochrome b5 + Oxygen + 2 H+ <=> 5-Dehydroepisterol + 2 Ferricytochrome b5 + 2 H2O (R07491, EC 1.14.19.20). Catalysed by Delta7-sterol 5-desaturase: SC5D (103905157).
(16) 5-Dehydroepisterol <=> Ergosta-5,7,22,24(28)-tetraen-3beta-ol. Reaction R07506.
(17) Ergosta-5,7,22,24(28)-tetraen-3beta-ol <=> Ergosterol. Reaction R05641.
(18) Ergosterol => Vitamin D2. Ergosterol + hn <=> Vitamin D2 (R03677). Non-enzymatic.

Reaction sequence 3 (genes listed for only part of it)
(1) D-Ribulose 1,5-bisphosphate <=> 2-Phosphoglycolate + 3-Phospho-D-glycerate. Reaction R03140.
(2) 2-Phosphoglycolate <=> Glycolate. Reaction R01334.
(3) Glycolate + Oxygen <=> Glyoxylate + Hydrogen peroxide (R00475, EC 1.1.3.15). Catalysed by (S)-2-hydroxy-acid oxidase: HAO1 (103901612), HAO2 (103905430).
(4) Hydrogen peroxide <=> Oxygen. 2 Hydrogen peroxide <=> Oxygen + 2 H2O (R00009, EC 1.11.1.6). Catalysed by catalase: CAT (103905161).
(5) From the product of step 3: Glyoxylate + L-Glutamate <=> 2-Oxoglutarate + Glycine. Glycine + 2-Oxoglutarate <=> Glyoxylate + L-Glutamate (R00372, EC 2.6.1.44). Catalysed by alanine-glyoxylate transaminase / (R)-3-amino-2-methylpropionate-pyruvate transaminase: AGXT2 (103903911); alanine-glyoxylate transaminase / serine-glyoxylate transaminase / serine-pyruvate transaminase: AGXT (103903079).
* Alternative to step 5: Glyoxylate => Glycine. L-Alanine + Glyoxylate <=> Pyruvate + Glycine (R00369, EC 2.6.1.44). Catalysed by alanine-glyoxylate transaminase / (R)-3-amino-2-methylpropionate-pyruvate transaminase: AGXT2; alanine-glyoxylate transaminase / serine-glyoxylate transaminase / serine-pyruvate transaminase: AGXT.
(6) Glycine <=> L-Serine. 5,10-Methylenetetrahydrofolate + Glycine + H2O <=> Tetrahydrofolate + L-Serine (R00945, EC 2.1.2.1). Catalysed by glycine hydroxymethyltransferase: SHMT2 (103901396), SHMT1 (103904914).
(7) L-Serine + Glyoxylate <=> Hydroxypyruvate + Glycine (R00588, EC 2.6.1.45). Catalysed by alanine-glyoxylate transaminase / serine-glyoxylate transaminase / serine-pyruvate transaminase: AGXT.
(8) Hydroxypyruvate <=> D-Glycerate. D-Glycerate + NAD+ <=> Hydroxypyruvate + NADH + H+ (R01388, EC 1.1.1.81). Catalysed by glyoxylate/hydroxypyruvate reductase: GRHPR (103900152). Alternatively: D-Glycerate + NADP+ <=> Hydroxypyruvate + NADPH + H+ (R01392, EC 1.1.1.79, 1.1.1.81). Catalysed by glyoxylate/hydroxypyruvate reductase: GRHPR.
(9) D-Glycerate <=> 3-Phospho-D-glycerate. Reaction R01514.
(10) From the product of step 7: Glycine <=> Ammonia. Glycine + Tetrahydrofolate + NAD+ <=> 5,10-Methylenetetrahydrofolate + Ammonia + CO2 + NADH + H+ (R01221, EC 1.4.1.27). Catalysed by glycine cleavage system P protein (glycine dehydrogenase): GLDC (103894810); dihydrolipoyl dehydrogenase: DLD (103907001); glycine cleavage system T protein (aminomethyltransferase): AMT (103900465); glycine cleavage system H protein: GCSH (103897344).

Reaction sequence 4 (genes listed for only part of it)
(1) L-Glutamate <=> L-Glutamyl-tRNA(Glu). tRNA(Glu) + L-Glutamate + ATP <=> L-Glutamyl-tRNA(Glu) + Diphosphate + AMP (R05578, EC 6.1.1.17). Catalysed by glutamyl-tRNA synthetase: EARS2 (103905062); bifunctional glutamyl/prolyl-tRNA synthetase: EPRS1 (103896928).
(2) L-Glutamyl-tRNA(Glu) <=> (S)-4-Amino-5-oxopentanoate. Reaction R04109.
(3) (S)-4-Amino-5-oxopentanoate <=> 5-Aminolevulinate. Reaction R02272.
(4) 5-Aminolevulinate <=> Porphobilinogen. 2 5-Aminolevulinate <=> Porphobilinogen + 2 H2O (R00036, EC 4.2.1.24). Catalysed by porphobilinogen synthase: ALAD (103902569).
(5) Porphobilinogen <=> Hydroxymethylbilane. 4 Porphobilinogen + H2O <=> Hydroxymethylbilane + 4 Ammonia (R00084, EC 2.5.1.61). Catalysed by hydroxymethylbilane synthase: HMBS (103893997).
(6) Hydroxymethylbilane <=> Uroporphyrinogen III. Hydroxymethylbilane <=> Uroporphyrinogen III + H2O (R03165, EC 4.2.1.75). Catalysed by uroporphyrinogen-III synthase: UROS (103897788).
(7) Uroporphyrinogen III <=> Coproporphyrinogen III. Uroporphyrinogen III <=> Coproporphyrinogen III + 4 CO2 (R03197, EC 4.1.1.37). Catalysed by uroporphyrinogen decarboxylase: UROD (103905707).
(8) Coproporphyrinogen III <=> Protoporphyrinogen IX. Coproporphyrinogen III + Oxygen <=> Protoporphyrinogen IX + 2 CO2 + 2 H2O (R03220, EC 1.3.3.3). Catalysed by coproporphyrinogen III oxidase: CPOX (103907595).
(9) Protoporphyrinogen IX => Protoporphyrin. Reaction R03222 or R09489 or R12605.
(10) Protoporphyrin <=> Heme. Protoporphyrin + Fe2+ <=> Heme + 2 H+ (R00310, EC 4.98.1.1). Catalysed by protoporphyrin/coproporphyrin ferrochelatase: FECH (103895225).

Reaction sequence 5 (genes listed for only part of it)
(1) Acetyl-CoA <=> Acetoacetyl-CoA. 2 Acetyl-CoA <=> CoA + Acetoacetyl-CoA (R00238, EC 2.3.1.16, 2.3.1.9). Catalysed by acetyl-CoA C-acetyltransferase: ACAT1 (103897017), ACAT2 (103907710); acetyl-CoA acyltransferase 2: ACAA2 (103894446); acetyl-CoA acyltransferase: HADHB (103895520); acetyl-CoA acyltransferase 1: ACAA1 (103896189).
(2) Acetoacetyl-CoA + Acetyl-CoA <=> (S)-3-Hydroxy-3-methylglutaryl-CoA. (S)-3-Hydroxy-3-methylglutaryl-CoA + CoA <=> Acetyl-CoA + H2O + Acetoacetyl-CoA (R01978, EC 2.3.3.10). Catalysed by hydroxymethylglutaryl-CoA synthase: HMGCS2 (103894005), HMGCS1 (103895042).
(3) (S)-3-Hydroxy-3-methylglutaryl-CoA <=> (R)-Mevalonate. (R)-Mevalonate + CoA + 2 NADP+ <=> (S)-3-Hydroxy-3-methylglutaryl-CoA + 2 NADPH + 2 H+ (R02082, EC 1.1.1.34). Catalysed by hydroxymethylglutaryl-CoA reductase (NADPH): HMGCR (103899769).
(4) (R)-Mevalonate <=> (R)-5-Phosphomevalonate. ATP + (R)-Mevalonate <=> ADP + (R)-5-Phosphomevalonate (R02245, EC 2.7.1.36). Catalysed by mevalonate kinase: MVK (103902832).
(5) (R)-5-Phosphomevalonate <=> (R)-5-Diphosphomevalonate. ATP + (R)-5-Phosphomevalonate <=> ADP + (R)-5-Diphosphomevalonate (R03245, EC 2.7.4.2). Catalysed by phosphomevalonate kinase: PMVK (103905532).
(6) (R)-5-Diphosphomevalonate <=> Isopentenyl diphosphate. Reaction R01121.
(7) Isopentenyl diphosphate <=> Dimethylallyl diphosphate (R01123, EC 5.3.3.2). Catalysed by isopentenyl-diphosphate Delta-isomerase: IDI1 (103898382).

Reaction sequence 6 (genes listed for only part of it)
(1) Ammonia <=> L-Glutamine. ATP + L-Glutamate + Ammonia <=> ADP + Orthophosphate + L-Glutamine (R00253, EC 6.3.1.2). Catalysed by glutamine synthetase: GLUL (103896109), 103901382.
(2) L-Glutamine <=> Carbamoyl phosphate. 2 ATP + L-Glutamine + HCO3- + H2O <=> 2 ADP + Orthophosphate + L-Glutamate + Carbamoyl phosphate (R00575, EC 6.3.5.5). Catalysed by carbamoyl-phosphate synthase / aspartate carbamoyltransferase / dihydroorotase: CAD (103901427).
(3) Carbamoyl phosphate <=> L-Citrulline. Carbamoyl phosphate + L-Ornithine <=> Orthophosphate + L-Citrulline (R01398, EC 2.1.3.3). Catalysed by ornithine carbamoyltransferase: OTC (103902040).
(4) L-Citrulline <=> N-(L-Arginino)succinate. ATP + L-Citrulline + L-Aspartate <=> AMP + Diphosphate + N-(L-Arginino)succinate (R01954, EC 6.3.4.5). Catalysed by argininosuccinate synthase: ASS1 (103905309).
(5) N-(L-Arginino)succinate <=> L-Arginine. N-(L-Arginino)succinate <=> Fumarate + L-Arginine (R01086, EC 4.3.2.1). Catalysed by argininosuccinate lyase: ASL (103905868).
(6) L-Arginine <=> CO2 + Ammonia. Reaction R13308.

Reaction sequence 7 (genes listed for only part of it)
(1) Acetyl-CoA + Oxaloacetate <=> Citrate. Citrate + CoA <=> Acetyl-CoA + H2O + Oxaloacetate (R00351, EC 2.3.3.1). Catalysed by citrate synthase: CS (103899550).
(2) Citrate <=> cis-Aconitate. Citrate <=> cis-Aconitate + H2O (R01325, EC 4.2.1.3). Catalysed by aconitate hydratase: ACO1 (103903764), ACO2 (103907781).
(3) cis-Aconitate <=> Isocitrate. Isocitrate <=> cis-Aconitate + H2O (R01900, EC 4.2.1.3). Catalysed by aconitate hydratase: ACO1, ACO2.
(4) Isocitrate <=> Glyoxylate. Reaction R00479.
(5) Acetyl-CoA + Glyoxylate => (S)-Malate. Reaction R00472 or R00473 then R10612.
(6) (S)-Malate <=> Oxaloacetate. (S)-Malate + NAD+ <=> Oxaloacetate + NADH + H+ (R00342, EC 1.1.1.37). Catalysed by malate dehydrogenase: MDH1 (103901685); malate dehydrogenase: MDH2 (103905655).

Further reactions
* Obtusifoliol <=> 4alpha-Methyl-5alpha-ergosta-8,14,24(28)-trien-3beta-ol. Obtusifoliol + 3 [Reduced NADPH---hemoprotein reductase] + 3 Oxygen <=> 4alpha-Methyl-5alpha-ergosta-8,14,24(28)-trien-3beta-ol + Formate + 3 [Oxidized NADPH---hemoprotein reductase] + 4 H2O (R05731, EC 1.14.14.154). Catalysed by sterol 14alpha-demethylase: 103895930.
* Delta7-Avenasterol <=> 5-Dehydroavenasterol. Delta7-Avenasterol + 2 Ferrocytochrome b5 + Oxygen + 2 H+ <=> 5-Dehydroavenasterol + 2 Ferricytochrome b5 + 2 H2O (R07486, EC 1.14.19.20). Catalysed by Delta7-sterol 5-desaturase: SC5D.
* 5-Dehydroavenasterol <=> Isofucosterol (R07487, EC 1.3.1.21). Catalysed by 7-dehydrocholesterol reductase: DHCR7 (103904920).
* Isofucosterol <=> beta-Sitosterol. Isofucosterol + NADPH + H+ <=> beta-Sitosterol + NADP+ (R07488, EC 1.3.1.-). Catalysed by Delta24-sterol reductase: DHCR24 (103905749).
* 5-Dehydroepisterol <=> 24-Methylenecholesterol (R07492, EC 1.3.1.21). Catalysed by 7-dehydrocholesterol reductase: DHCR7.
* 24-Methylenecholesterol <=> Campesterol. 24-Methylenecholesterol + NADPH + H+ <=> Campesterol + NADP+ (R07493, EC 1.3.1.-). Catalysed by Delta24-sterol reductase: DHCR24.
* OPC8-CoA <=> trans-2-Enoyl-OPC8-CoA. OPC8-CoA + FAD <=> trans-2-Enoyl-OPC8-CoA + FADH2 (R07888, EC 1.3.3.6). Catalysed by acyl-CoA oxidase: ACOX1 (103899078), ACOX3 (103904037).
* 3-Oxo-OPC8-CoA <=> OPC6-CoA. OPC6-CoA + Acetyl-CoA <=> CoA + 3-Oxo-OPC8-CoA (R07891, EC 2.3.1.16). Catalysed by acetyl-CoA acyltransferase 1: ACAA1.
* OPC6-CoA <=> trans-2-Enoyl-OPC6-CoA. OPC6-CoA + FAD <=> trans-2-Enoyl-OPC6-CoA + FADH2 (R07892, EC 1.3.3.6). Catalysed by acyl-CoA oxidase: ACOX1, ACOX3.
* 3-Oxo-OPC6-CoA <=> OPC4-CoA. OPC4-CoA + Acetyl-CoA <=> CoA + 3-Oxo-OPC6-CoA (R07895, EC 2.3.1.16). Catalysed by acetyl-CoA acyltransferase 1: ACAA1.
* OPC4-CoA <=> trans-2-Enoyl-OPC4-CoA. OPC4-CoA + FAD <=> trans-2-Enoyl-OPC4-CoA + FADH2 (R07896, EC 1.3.3.6). Catalysed by acyl-CoA oxidase: ACOX1, ACOX3.
* 3-Oxo-OPC4-CoA <=> (+)-7-Isojasmonic acid CoA. (+)-7-Isojasmonic acid CoA + Acetyl-CoA <=> CoA + 3-Oxo-OPC4-CoA (R07899, EC 2.3.1.16). Catalysed by acetyl-CoA acyltransferase 1: ACAA1.
* 3-Methyl-2-oxobutanoic acid <=> L-Valine. L-Valine + 2-Oxoglutarate <=> 3-Methyl-2-oxobutanoic acid + L-Glutamate (R01214, EC 2.6.1.42). Catalysed by branched-chain amino acid aminotransferase: BCAT1 (103898686).
* (S)-3-Methyl-2-oxopentanoic acid <=> L-Isoleucine. L-Isoleucine + 2-Oxoglutarate <=> (S)-3-Methyl-2-oxopentanoic acid + L-Glutamate (R02199, EC 2.6.1.42). Catalysed by branched-chain amino acid aminotransferase: BCAT1.
* alpha-D-Sedoheptulopyranose 7-phosphate <=> 2-epi-5-epi-Valiolone. alpha-D-Sedoheptulopyranose 7-phosphate <=> 2-epi-5-epi-Valiolone + Orthophosphate (R10937, EC 4.2.3.152). Catalysed by 2-epi-5-epi-valiolone synthase: 103903317.
* Riboflavin <=> FMN. ATP + Riboflavin <=> ADP + FMN (R00549, EC 2.7.1.26). Catalysed by riboflavin kinase: RFK (103903963), 103903975.
* FMN <=> FAD. ATP + FMN <=> Diphosphate + FAD (R00161, EC 2.7.7.2). Catalysed by FAD synthetase: FLAD1 (103905535).
* 4-Hydroxybenzoate + all-trans-Polyprenyl diphosphate <=> 4-Hydroxy-3-polyprenylbenzoate. all-trans-Polyprenyl diphosphate + 4-Hydroxybenzoate <=> 4-Hydroxy-3-polyprenylbenzoate + Diphosphate (R05000, EC 2.5.1.39). Catalysed by 4-hydroxybenzoate polyprenyltransferase: COQ2 (103899722).
* 2-Methoxy-6-all-trans-polyprenyl-1,4-benzoquinol <=> 5-Methoxy-2-methyl-3-(all-trans-polyprenyl)benzene-1,4-diol. S-Adenosyl-L-methionine + 2-Methoxy-6-all-trans-polyprenyl-1,4-benzoquinol <=> S-Adenosyl-L-homocysteine + 5-Methoxy-2-methyl-3-(all-trans-polyprenyl)benzene-1,4-diol (R09737, EC 2.1.1.201). Catalysed by 2-methoxy-6-polyprenyl-1,4-benzoquinol methylase: COQ5 (103905798).
* 5-Methoxy-2-methyl-3-(all-trans-polyprenyl)benzene-1,4-diol <=> 3-Demethylubiquinol. 5-Methoxy-2-methyl-3-(all-trans-polyprenyl)benzene-1,4-diol + Reduced acceptor + Oxygen <=> 3-Demethylubiquinol + Acceptor + H2O (R12067, EC 1.14.99.60). Catalysed by 3-demethoxyubiquinol 3-hydroxylase: COQ7 (103900902).
* D-Fructose 6-phosphate <=> D-Mannose 6-phosphate. D-Mannose 6-phosphate <=> D-Fructose 6-phosphate (R00772, EC 5.3.1.8). Catalysed by mannose-6-phosphate isomerase: MPI (103898615).
* D-Mannose 6-phosphate <=> D-Mannose 1-phosphate (R01818, EC 5.4.2.8). Catalysed by phosphomannomutase: PMM2 (103897879), PMM1 (103907882).
* D-Mannose 1-phosphate <=> GDP-mannose. GTP + D-Mannose 1-phosphate <=> Diphosphate + GDP-mannose (R00885, EC 2.7.7.13). Catalysed by mannose-1-phosphate guanylyltransferase: GMPPA (103895362), GMPPB (103900647).
* Glycine <=> 5-Aminolevulinate. Succinyl-CoA + Glycine <=> 5-Aminolevulinate + CoA + CO2 (R00830, EC 2.3.1.37). Catalysed by 5-aminolevulinate synthase: ALAS1 (103895180).
* L-Methionine <=> S-Adenosyl-L-methionine. Orthophosphate + Diphosphate + S-Adenosyl-L-methionine <=> ATP + L-Methionine + H2O (R00177, EC 2.5.1.6). Catalysed by S-adenosylmethionine synthetase: 103895125, MAT1A (103898538), MAT2B (103904484).
* L-Tryptophan <=> Tryptamine. L-Tryptophan <=> Tryptamine + CO2 (R00685, EC 4.1.1.105, 4.1.1.28). Catalysed by aromatic-L-amino-acid/L-tryptophan decarboxylase: DDC (103901926).
* Amylose <=> Starch (R02110, EC 2.4.1.18). Catalysed by 1,4-alpha-glucan branching enzyme: GBE1 (103894997).
* L-Aspartate <=> beta-Alanine. L-Aspartate <=> beta-Alanine + CO2 (R00489, EC 4.1.1.11, 4.1.1.15). Catalysed by glutamate decarboxylase: GAD2 (103895603), GAD1 (103898397); sulfinoalanine decarboxylase / aspartate 1-decarboxylase: GADL1 (103906667).
* dTDP-glucose <=> dTDP-4-oxo-6-deoxy-D-glucose. dTDP-glucose <=> dTDP-4-oxo-6-deoxy-D-glucose + H2O (R06513, EC 4.2.1.46). Catalysed by dTDP-glucose 4,6-dehydratase: TGDS (103898244).
* Phenylpyruvate <=> L-Phenylalanine. L-Phenylalanine + 2-Oxoglutarate <=> Phenylpyruvate + L-Glutamate (R00694, EC 2.6.1.1, 2.6.1.5). Catalysed by tyrosine aminotransferase: TAT (103907281); aspartate aminotransferase, cytoplasmic: GOT1 (103897858); aspartate aminotransferase, mitochondrial: GOT2 (103908408).
* 24-Methylenecholesterol <=> 24-epi-Campesterol. 24-Methylenecholesterol + NADPH + H+ <=> 24-epi-Campesterol + NADP+ (R11096, EC 1.3.1.-). Catalysed by Delta24-sterol reductase: DHCR24.
* trans,trans-Farnesyl diphosphate <=> ditrans,polycis-Polyprenyl diphosphate. trans,trans-Farnesyl diphosphate + n Isopentenyl diphosphate <=> ditrans,polycis-Polyprenyl diphosphate + n Diphosphate (R05556, EC 2.5.1.87). Catalysed by ditrans,polycis-polyprenyl diphosphate synthase: DHDDS (103896363); dehydrodolichyl diphosphate syntase complex subunit NUS1: NUS1 (103907081).
* trans,trans-Farnesyl diphosphate <=> all-trans-Decaprenyl diphosphate. trans,trans-Farnesyl diphosphate + 7 Isopentenyl diphosphate <=> all-trans-Decaprenyl diphosphate + 7 Diphosphate (R09249, EC 2.5.1.91). Catalysed by decaprenyl-diphosphate synthase subunit 1: PDSS1 (103895577); decaprenyl-diphosphate synthase subunit 2: PDSS2 (103903908).
* trans,trans-Farnesyl diphosphate <=> S-Farnesyl protein. trans,trans-Farnesyl diphosphate + Protein-cysteine <=> S-Farnesyl protein + Diphosphate (R09844, EC 2.5.1.58). Catalysed by protein farnesyltransferase/geranylgeranyltransferase type-1 subunit alpha: FNTA (103895150).
* S-Farnesyl protein <=> Protein C-terminal S-farnesyl-L-cysteine. S-Farnesyl protein + H2O <=> Protein C-terminal S-farnesyl-L-cysteine + Peptide (R09845, EC 3.4.24.84). Catalysed by STE24 endopeptidase: ZMPSTE24 (103905089).
* Protein C-terminal S-farnesyl-L-cysteine <=> Protein C-terminal S-farnesyl-L-cysteine methyl ester. S-Adenosyl-L-methionine + Protein C-terminal S-farnesyl-L-cysteine <=> S-Adenosyl-L-homocysteine + Protein C-terminal S-farnesyl-L-cysteine methyl ester (R04496, EC 2.1.1.100). Catalysed by protein-S-isoprenylcysteine O-methyltransferase: ICMT (103894757).
* Farnesylcysteine <=> 2-trans,6-trans-Farnesal. Farnesylcysteine + Oxygen + H2O <=> 2-trans,6-trans-Farnesal + L-Cysteine + Hydrogen peroxide (R09562, EC 1.8.3.5, 1.8.3.6). Catalysed by prenylcysteine oxidase / farnesylcysteine lyase: PCYOX1 (103893814).
* Lanosterol <=> 4,4-Dimethyl-5alpha-cholesta-8,14,24-trien-3beta-ol. Lanosterol + 6 Reduced ferredoxin + 6 H+ + 3 Oxygen <=> 4,4-Dimethyl-5alpha-cholesta-8,14,24-trien-3beta-ol + Formate + 6 Oxidized ferredoxin + 4 H2O (R12323, EC 1.14.15.36). Catalysed by sterol 14alpha-demethylase: 103895930.
* Zymosterol <=> 5alpha-Cholest-8-en-3beta-ol. Zymosterol + NADPH + H+ <=> 5alpha-Cholest-8-en-3beta-ol + NADP+ (R07498, EC 1.3.1.72). Catalysed by Delta24-sterol reductase: DHCR24.
* Acyl-carrier protein + Malonyl-CoA <=> Malonyl-[acyl-carrier protein]. Malonyl-CoA + Acyl-carrier protein <=> CoA + Malonyl-[acyl-carrier protein] (R01626, EC 2.3.1.39). Catalysed by [acyl-carrier-protein] S-malonyltransferase: MCAT (103898749).
* Acetyl-CoA + Oxaloacetate <=> Citrate. ATP + Citrate + CoA <=> ADP + Orthophosphate + Acetyl-CoA + Oxaloacetate (R00352, EC 2.3.3.8). Catalysed by ATP citrate (pro-S)-lyase: ACLY (103901733).
* Acetyl-CoA <=> Malonyl-CoA. ATP + Acetyl-CoA + HCO3- <=> ADP + Orthophosphate + Malonyl-CoA (R00742, EC 6.4.1.2). Catalysed by acetyl-CoA carboxylase / biotin carboxylase 2: ACACB (103902755); acetyl-CoA carboxylase / biotin carboxylase 1: ACACA (103898046).
* Acetaldehyde <=> Acetate. Acetaldehyde + NAD+ + H2O <=> Acetate + NADH + H+ (R00710, EC 1.2.1.3). Catalysed by aldehyde dehydrogenase (NAD+): 103898009, 103898011, ALDH2 (103902772); aldehyde dehydrogenase family 9 member A1: ALDH9A1 (103893982); aldehyde dehydrogenase family 7 member A1: ALDH7A1 (103903064).
* Acetate <=> Acetyl-CoA. ATP + Acetate + CoA <=> AMP + Diphosphate + Acetyl-CoA (R00235, EC 6.2.1.1). Catalysed by acetyl-CoA synthetase: ACSS1 (103893483), ACSS2 (103903390).
* Propanoyl-CoA + Acetyl-CoA <=> 2-Methylacetoacetyl-CoA. Propanoyl-CoA + Acetyl-CoA <=> CoA + 2-Methylacetoacetyl-CoA (R00927, EC 2.3.1.16). Catalysed by acetyl-CoA acyltransferase 2: ACAA2; acetyl-CoA acyltransferase: HADHB; acetyl-CoA acyltransferase 1: ACAA1.
* cis-beta-D-Glucosyl-2-hydroxycinnamate <=> cis-2-Hydroxycinnamate. cis-beta-D-Glucosyl-2-hydroxycinnamate + H2O <=> cis-2-Hydroxycinnamate + D-Glucose (R04998, EC 3.2.1.21). Catalysed by beta-glucosidase: 103903588; beta-glucosidase: 103893259.
* Acetaldehyde <=> Acetate. Acetaldehyde + NADP+ + H2O <=> Acetate + NADPH + H+ (R00711, EC 1.2.1.5). Catalysed by aldehyde dehydrogenase (NAD(P)+): 103907362, 103907373.
* Very-long-chain acyl-CoA + Malonyl-CoA <=> Very-long-chain 3-oxoacyl-CoA. Very-long-chain acyl-CoA + Malonyl-CoA <=> Very-long-chain 3-oxoacyl-CoA + CO2 + CoA (R10825, EC 2.3.1.199). Catalysed by elongation of very long chain fatty acids protein 6: ELOVL6 (103894291), ELOVL3 (103897814); elongation of very long chain fatty acids protein 2: ELOVL2 (103894334); elongation of very long chain fatty acids protein 5: ELOVL5 (103906614); elongation of very long chain fatty acids protein 1: ELOVL1 (103905568); elongation of very long chain fatty acids protein 4: ELOVL4 (103901789), 103906572; elongation of very long chain fatty acids protein 7: ELOVL7 (103893391).
* Malonyl-CoA <=> Dodecanoyl-[acyl-carrier protein]. Malonyl-CoA + Acetyl-CoA <=> Dodecanoyl-[acyl-carrier protein] (R11671). Catalysed by [acyl-carrier-protein] S-malonyltransferase: MCAT.
* 4-Hydroxybenzoate + all-trans-Nonaprenyl diphosphate <=> 3-Nonaprenyl-4-hydroxybenzoate. all-trans-Nonaprenyl diphosphate + 4-Hydroxybenzoate <=> Diphosphate + 3-Nonaprenyl-4-hydroxybenzoate (R07273, EC 2.5.1.39). Catalysed by 4-hydroxybenzoate polyprenyltransferase: COQ2.
* (9Z,12Z,15Z)-Octadecatrienoic acid <=> Stearidonic acid. (9Z,12Z,15Z)-Octadecatrienoic acid + Reduced acceptor + Oxygen <=> Stearidonic acid + Acceptor + 2 H2O (R07861, EC 1.14.19.-). Catalysed by acyl-CoA 6-desaturase (Delta-6 desaturase): FADS2 (103905746).
* L-Aspartate <=> Oxaloacetate. L-Aspartate + 2-Oxoglutarate <=> Oxaloacetate + L-Glutamate (R00355, EC 2.6.1.1). Catalysed by aspartate aminotransferase, cytoplasmic: GOT1; aspartate aminotransferase, mitochondrial: GOT2.
* Pyruvate <=> Phosphoenolpyruvate. ATP + Pyruvate <=> ADP + Phosphoenolpyruvate (R00200, EC 2.7.1.40). Catalysed by pyruvate kinase: PKM (103898590).
* Pyruvate <=> Acetyl-CoA. Pyruvate + CoA + NAD+ <=> Acetyl-CoA + CO2 + NADH + H+ (R00209, EC 1.2.1.104). Catalysed by pyruvate dehydrogenase E1 component subunit alpha: PDHA1 (103896984); pyruvate dehydrogenase E1 component subunit beta: PDHB (103903327); dihydrolipoyl dehydrogenase: DLD; pyruvate dehydrogenase E2 component (dihydrolipoyllysine-residue acetyltransferase): DLAT (103896000).
* Oxaloacetate <=> Phosphoenolpyruvate. GTP + Oxaloacetate <=> GDP + Phosphoenolpyruvate + CO2 (R00431, EC 4.1.1.32). Catalysed by phosphoenolpyruvate carboxykinase (GTP): PCK1 (103894627).
* Oxaloacetate <=> Phosphoenolpyruvate. ITP + Oxaloacetate <=> IDP + Phosphoenolpyruvate + CO2 (R00726, EC 4.1.1.32). Catalysed by phosphoenolpyruvate carboxykinase (GTP): PCK1.
* Sinapyl alcohol <=> Syringyl lignin (R03919, EC 1.11.1.7). Catalysed by peroxiredoxin 6: PRDX6 (103894019).
* 3,4-Dihydroxy-L-phenylalanine <=> Dopamine. 3,4-Dihydroxy-L-phenylalanine <=> Dopamine + CO2 (R02080, EC 4.1.1.28). Catalysed by aromatic-L-amino-acid/L-tryptophan decarboxylase: DDC.
* Dopamine <=> 3,4-Dihydroxyphenylacetaldehyde. Dopamine + H2O + Oxygen <=> 3,4-Dihydroxyphenylacetaldehyde + Ammonia + Hydrogen peroxide (R04300, EC 1.4.3.21, 1.4.3.4). Catalysed by monoamine oxidase: 103902031, MAOB (103902105); primary-amine oxidase: 103902361, 103902372, 103902382.
* L-Tyrosine <=> 3-(4-Hydroxyphenyl)pyruvate. L-Tyrosine + H2O + Oxygen <=> 3-(4-Hydroxyphenyl)pyruvate + Ammonia + Hydrogen peroxide (R00729, EC 1.4.3.2). Catalysed by L-amino-acid oxidase: IL4I1 (103898527).
* L-Tyrosine <=> 3,4-Dihydroxy-L-phenylalanine. L-Tyrosine + Oxygen <=> 3,4-Dihydroxy-L-phenylalanine + H2O (R00731, EC 1.14.18.1). Catalysed by tyrosinase: TYR (103904764).
* L-Tyrosine <=> 3-(4-Hydroxyphenyl)pyruvate. L-Tyrosine + 2-Oxoglutarate <=> 3-(4-Hydroxyphenyl)pyruvate + L-Glutamate (R00734, EC 2.6.1.1, 2.6.1.5). Catalysed by tyrosine aminotransferase: TAT; aspartate aminotransferase, cytoplasmic: GOT1; aspartate aminotransferase, mitochondrial: GOT2.
* L-Tyrosine <=> Tyramine. L-Tyrosine <=> Tyramine + CO2 (R00736, EC 4.1.1.28). Catalysed by aromatic-L-amino-acid/L-tryptophan decarboxylase: DDC.
* Tyramine <=> Dopamine. Tyramine + Oxygen + NADH + H+ <=> Dopamine + NAD+ + H2O (R02383, EC 1.14.18.1). Catalysed by tyrosinase: TYR.
* L-Tyrosine <=> 3,4-Dihydroxy-L-phenylalanine. L-Tyrosine + Tetrahydrobiopterin + Oxygen <=> 3,4-Dihydroxy-L-phenylalanine + 4a-Hydroxytetrahydrobiopterin (R07212, EC 1.14.16.2). Catalysed by tyrosine 3-monooxygenase: 103906503, TH (103906716).
* Coniferyl alcohol <=> Guaiacyl lignin (R02596, EC 1.11.1.7). Catalysed by peroxiredoxin 6: PRDX6.
* 4-Coumaryl alcohol <=> p-Hydroxyphenyl lignin (R04007, EC 1.11.1.7). Catalysed by peroxiredoxin 6: PRDX6.
* Dimethylallyl diphosphate <=> tRNA containing 6-isopentenyladenosine. Dimethylallyl diphosphate + tRNA adenine <=> Diphosphate + tRNA containing 6-isopentenyladenosine (R01122, EC 2.5.1.75). Catalysed by tRNA dimethylallyltransferase: TRIT1 (103896392).
* Menaquinone <=> 2,3-Epoxymenaquinone. 2,3-Epoxymenaquinone + Dithiothreitol <=> Menaquinone + Oxidized dithiothreitol + H2O (R09992, EC 1.17.4.4). Catalysed by vitamin-K-epoxide reductase (warfarin-sensitive): VKORC1L1 (103905889).
* Phylloquinone <=> Vitamin K1 epoxide. Phylloquinone + Oxidized dithiothreitol + H2O <=> Vitamin K1 epoxide + Dithiothreitol (R03511, EC 1.17.4.4). Catalysed by vitamin-K-epoxide reductase (warfarin-sensitive): VKORC1L1.
* L-Histidine <=> Histamine. L-Histidine <=> Histamine + CO2 (R01167, EC 4.1.1.22). Catalysed by histidine decarboxylase: HDC (103896636).
* 2-Oxoglutarate <=> Succinyl-CoA. 2-Oxoglutarate + CoA + NAD+ <=> Succinyl-CoA + CO2 + NADH + H+ (R08549, EC 1.2.1.105). Catalysed by 2-oxoglutarate dehydrogenase E1 component: OGDH (103893228), OGDHL (103901933); dihydrolipoyl dehydrogenase: DLD; 2-oxoglutarate dehydrogenase E2 component (dihydrolipoamide succinyltransferase): DLST (103900116).
* L-Glutamate <=> L-Glutamyl 5-phosphate. ATP + L-Glutamate <=> ADP + L-Glutamyl 5-phosphate (R00239, EC 2.7.2.11). Catalysed by delta-1-pyrroline-5-carboxylate synthetase: ALDH18A1 (103897800).
* Uroporphyrinogen I <=> Coproporphyrinogen I. Uroporphyrinogen I <=> Coproporphyrinogen I + 4 CO2 (R04972, EC 4.1.1.37). Catalysed by uroporphyrinogen decarboxylase: UROD.
* Heme <=> Biliverdin. Heme + 3 [Reduced NADPH---hemoprotein reductase] + 3 Oxygen <=> Biliverdin + CO + Fe2+ + 3 [Oxidized NADPH---hemoprotein reductase] + 3 H2O (R00311, EC 1.14.14.18). Catalysed by heme oxygenase 1: HMOX1 (103907707); heme oxygenase 2: HMOX2 (103897503).
* Heme <=> Heme O. Heme + H2O + trans,trans-Farnesyl diphosphate <=> Heme O + Diphosphate (R07411, EC 2.5.1.141). Catalysed by heme o synthase: 103904591.
* Heme O <=> Heme A. Heme O + H2O + 2 Acceptor <=> Heme A + 2 Reduced acceptor (R07412, EC 1.17.99.9). Catalysed by heme a synthase: COX15 (103897682).
* 3-Phospho-D-glycerate <=> 3-Phospho-D-glyceroyl phosphate. ATP + 3-Phospho-D-glycerate <=> ADP + 3-Phospho-D-glyceroyl phosphate (R01512, EC 2.7.2.3). Catalysed by phosphoglycerate kinase: PGK1 (103896693).
* 3-Phospho-D-glycerate <=> 3-Phosphonooxypyruvate. 3-Phospho-D-glycerate + NAD+ <=> 3-Phosphonooxypyruvate + NADH + H+ (R01513, EC 1.1.1.95). Catalysed by D-3-phosphoglycerate dehydrogenase / 2-oxoglutarate reductase: PHGDH (103894023).
* L-Serine <=> Pyruvate. L-Serine <=> Pyruvate + Ammonia (R00220, EC 4.3.1.17, 4.3.1.19). Catalysed by threonine dehydratase: 103895742; L-serine/L-threonine ammonia-lyase: SDSL (103905763).
* L-Serine <=> O-Phospho-L-serine. O-Phospho-L-serine + H2O <=> L-Serine + Orthophosphate (R00582, EC 3.1.3.3). Catalysed by phosphoserine phosphatase: PSPH (103905612).
* O-Phospho-L-serine <=> 3-Phosphonooxypyruvate. O-Phospho-L-serine + 2-Oxoglutarate <=> 3-Phosphonooxypyruvate + L-Glutamate (R04173, EC 2.6.1.52). Catalysed by phosphoserine aminotransferase: PSAT1 (103903944).
* L-Cystathionine <=> L-Cysteine. L-Cystathionine + H2O <=> L-Cysteine + Ammonia + 2-Oxobutanoate (R01001, EC 4.4.1.1). Catalysed by cystathionine gamma-lyase: CTH (103898480).
* L-Cystathionine <=> L-Homocysteine. L-Cystathionine + H2O <=> L-Homocysteine + Ammonia + Pyruvate (R01286, EC 4.4.1.13). Catalysed by kynurenine---oxoglutarate transaminase / cysteine-S-conjugate beta-lyase / glutamine---phenylpyruvate transaminase: KYAT3 (103894518), KYAT1 (103905290).
* L-Homocysteine <=> L-Methionine. 5-Methyltetrahydrofolate + L-Homocysteine <=> Tetrahydrofolate + L-Methionine (R00946, EC 2.1.1.13). Catalysed by 5-methyltetrahydrofolate--homocysteine methyltransferase: MTR (103901035).
* 2-Oxo-5-methylthiopentanoic acid <=> Homomethionine. 2-Oxo-5-methylthiopentanoic acid + L-Amino acid <=> Homomethionine + 2-Oxo acid (R08622, EC 2.6.1.-). Catalysed by branched-chain amino acid aminotransferase: BCAT1.
* L-Homocysteine <=> L-Methionine. Betaine + L-Homocysteine <=> N,N-Dimethylglycine + L-Methionine (R02821, EC 2.1.1.5). Catalysed by betaine-homocysteine S-methyltransferase: 103899795.
* D-Glycerate <=> 2-Phospho-D-glycerate. D-Glycerate + ATP <=> 2-Phospho-D-glycerate + ADP (R08572, EC 2.7.1.165). Catalysed by glycerate 2-kinase: GLYCTK (103895170).
* 2-Phospho-D-glycerate <=> Phosphoenolpyruvate. 2-Phospho-D-glycerate <=> Phosphoenolpyruvate + H2O (R00658, EC 4.2.1.11). Catalysed by enolase 1/2/3: ENO2 (103905455), ENO1 (103907475); enolase 4: ENO4 (103897915).
* 2-Phospho-D-glycerate <=> 3-Phospho-D-glycerate (R01518, EC 5.4.2.11). Catalysed by 2,3-bisphosphoglycerate-dependent phosphoglycerate mutase: PGAM1 (103897874); bisphosphoglycerate/phosphoglycerate mutase: BPGM (103898662).
* Ammonia <=> L-Glutamine. L-Glutamine + H2O <=> L-Glutamate + Ammonia (R00256, EC 3.5.1.2, 6.3.5.5). Catalysed by glutaminase: GLS (103897186); carbamoyl-phosphate synthase / aspartate carbamoyltransferase / dihydroorotase: CAD.
* L-Proline <=> (S)-1-Pyrroline-5-carboxylate. L-Proline + NAD+ <=> (S)-1-Pyrroline-5-carboxylate + NADH + H+ (R01248, EC 1.5.1.2). Catalysed by pyrroline-5-carboxylate reductase: PYCR1 (103899063), PYCR3 (103901304).
* L-Proline <=> (S)-1-Pyrroline-5-carboxylate. L-Proline + NADP+ <=> (S)-1-Pyrroline-5-carboxylate + NADPH + H+ (R01251, EC 1.5.1.2). Catalysed by pyrroline-5-carboxylate reductase: PYCR1, PYCR3.
* L-Proline <=> (S)-1-Pyrroline-5-carboxylate. L-Proline + Quinone <=> (S)-1-Pyrroline-5-carboxylate + Hydroquinone (R01253, EC 1.5.5.2). Catalysed by proline dehydrogenase: 103901252.
* ATP + Glycerol <=> ADP + sn-Glycerol 3-phosphate (R00847, EC 2.7.1.30). Catalysed by glycerol kinase: GK (103902119).
* ADP <=> ATP. ATP + H2O <=> ADP + Orthophosphate (R00086, EC 3.6.1.15, 3.6.1.5, 3.6.1.-). Catalysed by adenosinetriphosphatase: ENTPD2 (103908285); apyrase: ENTPD1 (103897679), ENTPD8 (103902394), 103902413, 103902414, ENTPD3 (103902503); nucleoside-triphosphatase: NTPCR (103901022).
* ATP + 1-Acylglycerol <=> ADP + 1-Acyl-sn-glycerol 3-phosphate (R02757, EC 2.7.1.94). Catalysed by acylglycerol kinase: AGK (103906489).
* Links 1-Acylglycerol and Glycerol. 1-Acylglycerol + H2O <=> Glycerol + Fatty acid (R01351, EC 3.1.1.23). Catalysed by acylglycerol lipase: MGLL (103903271).
* Links Glycerol and D-Glyceraldehyde. Glycerol + NAD+ <=> D-Glyceraldehyde + NADH + H+ (R01036, EC 1.1.1.21). Catalysed by aldehyde reductase: 103898658, 103898661, 103898728.
* Links D-Glyceraldehyde and D-Glycerate. D-Glyceraldehyde + NAD+ + H2O <=> D-Glycerate + NADH + H+ (R01752, EC 1.2.1.3). Catalysed by aldehyde dehydrogenase (NAD+): 103898009, 103898011, ALDH2; aldehyde dehydrogenase family 9 member A1: ALDH9A1; aldehyde dehydrogenase family 7 member A1: ALDH7A1.
* Links Glycerol and Triacylglycerol. Glycerol + Fatty acid <=> Triacylglycerol (R01350, EC 3.1.1.34). Catalysed by lipoprotein lipase: LPL (103904825).
* Links Triacylglycerol and 1,2-Diacyl-sn-glycerol. Triacylglycerol + H2O <=> 1,2-Diacyl-sn-glycerol + Fatty acid (R02250, EC 3.1.1.3). Catalysed by bile salt-stimulated lipase: CEL (103905324); pancreatic triacylglycerol lipase: 103897754; pancreatic lipase-related protein 3: 103897753, 103897913; patatin-like phospholipase domain-containing protein 2: PNPLA2 (103896228), 103898753; hepatic triacylglycerol lipase: LIPC (103899881); endothelial lipase: LIPG (103894447).
* 1,2-Diacyl-sn-glycerol <=> Phosphatidate. Phosphatidate + H2O <=> 1,2-Diacyl-sn-glycerol + Orthophosphate (R02239, EC 3.1.3.4). Catalysed by phospholipid phosphatase: PLPP1 (103893431), PLPP2 (103899340), PLPP3 (103905752); phosphatidate phosphatase LPIN: LPIN3 (103895831), LPIN1 (103895850), LPIN2 (103902991); diacylglycerol diphosphate phosphatase / phosphatidate phosphatase: PLPP5 (103897104), PLPP4 (103897926).
* Phosphatidylserine <=> Phosphatidylethanolamine. Phosphatidylserine <=> Phosphatidylethanolamine + CO2 (R02055, EC 4.1.1.65). Catalysed by phosphatidylserine decarboxylase: PISD (103899514).

Name of this pathway: Biosynthesis of secondary metabolites - Aptenodytes forsteri (emperor penguin)
KEGG pathway afor01110
Class: Pathway map
